Cholesterol metabolism in Shewanella baltica
Subsystem of Shewanella_baltica_S32_bc27_testmultiplegenomes (TheMEMOLab/SalmonMicrobialGenomeAtlas_SMGA), a genome-scale metabolic model of Shewanella baltica. It holds 6 reactions and 3 genes.

reaction | equation | compartment | EC | gene rule | PMID
Geranyltranstransferase | Geranyl diphosphate + Isopentenyl diphosphate => Farnesyl diphosphate + Diphosphate | cytosol | 2.5.1.10 | Shewanella_baltica_S32_bc27__testmultiplegenomes.RAST.CDS.3212 | -
Farnesyltranstransferase (Trans, Trans, Cis-Geranylgeranyl Diphosphate-Generating) | Farnesyl diphosphate + Isopentenyl diphosphate => Diphosphate + trans,trans,cis-Geranylgeranyl diphosphate | cytosol | 2.5.1.- | Shewanella_baltica_S32_bc27__testmultiplegenomes.RAST.CDS.1475 | -
Octaprenyl pyrophosphate synthase | Farnesyl diphosphate + 5 Isopentenyl diphosphate => all-trans-Octaprenyl diphosphate + 5 Diphosphate | cytosol | 2.5.1.90 | Shewanella_baltica_S32_bc27__testmultiplegenomes.RAST.CDS.1029 | -
(S)-2,3-epoxysqualene synthase | lanosterol => (S)-2,3-epoxysqualene | cytosol | - | - | -
Squalene epoxidase, endoplasmic reticular (nad[c]), reversed | (S)-2,3-epoxysqualene + H2O + NAD+ => H+ + NADH + O2 + squalene | cytosol | - | - | -
Farnesyl diphosphate synthase | NADP+ + 2 Diphosphate + squalene => 2 Farnesyl diphosphate + H+ + NADPH | cytosol | - | - | -